AGORA2 Bacillus cereus VD156: Bile acid metabolism
Organism: Bacillus cereus VD156
3 reactions and 30 genes.

- Glycodeoxycholic Acid + H2O => deoxycholic acid + Glycine + H+ in the extracellular space. Glycodeoxycholate hydrolysis by bile salt hydrolase (EC 3.5.1.24), encoded by WP_000505916.1 or IK7_RS12650 or WP_002181961.1 or IK7_RS04375 or IK7_RS16055 or IK7_RS05870 or WP_000540665.1 or WP_000402976.1 or IK7_RS31320 or WP_001021944.1 or IK7_RS29950 or IK7_RS10325 or IK7_RS17340 or WP_033690217.1 or IK7_RS26810 or IK7_RS28230 or WP_000135279.1 or WP_000874043.1 or IK7_RS01755 or IK7_RS26885 or IK7_RS01950 or IK7_RS19710 or WP_001216656.1 or IK7_RS29155 or WP_000499494.1 or WP_000540620.1 or WP_001240655.1 or WP_000748224.1.
- 3alpha,7alpha,12alpha,24-Tetrahydroxy-5beta-cholestanoyl-CoA + NAD+ <=> 3alpha,7alpha,12alpha-trihydroxy-24-oxo-5beta-cholestan-26-oyl-CoA(4-) + H+ + NADH in the cytosol. rxn03289, encoded by IK7_RS02765 or WP_000486394.1.
- H2O + Taurodeoxycholic acid => deoxycholic acid + Taurine in the extracellular space. Taurodeoxycholate hydrolysis by bile salt hydrolase (EC 3.5.1.24), encoded by IK7_RS04375 or IK7_RS16055 or IK7_RS05870 or WP_002181961.1 or IK7_RS12650 or WP_000505916.1 or WP_000135279.1 or IK7_RS28230 or IK7_RS17340 or WP_033690217.1 or IK7_RS26810 or IK7_RS10325 or WP_000402976.1 or WP_000540665.1 or WP_001021944.1 or IK7_RS31320 or IK7_RS29950 or WP_001216656.1 or IK7_RS26885 or IK7_RS01950 or IK7_RS19710 or IK7_RS01755 or WP_000874043.1 or WP_001240655.1 or WP_000748224.1 or WP_000540620.1 or IK7_RS29155 or WP_000499494.1.

Genes: WP_000505916.1, IK7_RS12650, WP_002181961.1, IK7_RS04375, IK7_RS16055, IK7_RS05870, WP_000540665.1, WP_000402976.1, IK7_RS31320, WP_001021944.1, IK7_RS29950, IK7_RS10325, IK7_RS17340, WP_033690217.1, IK7_RS26810, IK7_RS28230, WP_000135279.1, WP_000874043.1, IK7_RS01755, IK7_RS26885, IK7_RS01950, IK7_RS19710, WP_001216656.1, IK7_RS29155, WP_000499494.1, WP_000540620.1, WP_001240655.1, WP_000748224.1, IK7_RS02765, WP_000486394.1